Beta-Glucoside Metabolism in Escherichia coli K-12
Subsystem of Escherichia coli K12 SEED model (migp11/consistency-analysis), a genome-scale metabolic model of Escherichia coli K-12. It holds 3 reactions and 4 genes.

1. Arbutin 6-phosphate glucohydrolase, EC 3.2.1.86
   H2O + Arbutin-6P <-> p-Benzosemiquinone_C6H6O2 + beta-D-Glucose 6-phosphate  (cytosol)
   Genes: (peg.2671) or (peg.2853) or (peg.3658)

2. Salicin 6-phosphate glucohydrolase, EC 3.2.1.86
   H2O + Salicin-6P <-> beta-D-Glucose 6-phosphate + Saligenin  (cytosol)
   Genes: (peg.2671) or (peg.2853) or (peg.3658)

3. beta-D-Glucoside glucohydrolase, EC 3.2.1.21
   H2O + CELB <-> 2 beta-D-Glucose  (cytosol)
   Genes: peg.2106

Genes: peg.2671, peg.2853, peg.3658, peg.2106